Citrate cycle (TCA cycle) in Halothiobacillus neapolitanus c2
Subsystem of KBase model GCF_000024765.1, a genome-scale metabolic model of Halothiobacillus neapolitanus c2. It holds 7 reactions and 6 genes.
The model file names no subsystems; reactions are grouped by the subsystem or pathway that their identifiers have in BiGG, VMH, KEGG or MetaCyc, so a group may be only a fragment of its pathway.

1. Succinate:CoA ligase (ADP-forming) (rxn00285_c0), EC 6.2.1.5
   ATP + CoA + Succinate ⇌ ADP + Phosphate + Succinyl-CoA  (cytosol)
   Genes: HNEAP_RS09900 and HNEAP_RS09895

2. (S)-malate hydro-lyase (fumarate-forming) (rxn00799_c0), EC 4.2.1.2
   L-Malate ⇌ H2O + Fumarate  (cytosol)
   Genes: HNEAP_RS07215

3. Isocitrate:NADP+ oxidoreductase (decarboxylating) (rxn01387_c0), EC 1.1.1.42
   NADP + Isocitrate ⇌ NADPH + H+ + Oxalosuccinate  (cytosol)
   Genes: HNEAP_RS03130

4. oxalosuccinate carboxy-lyase (2-oxoglutarate-forming) (rxn00199_c0), EC 1.1.1.42, 4.1.1.-
   H+ + Oxalosuccinate → CO2 + 2-Oxoglutarate  (cytosol)
   Genes: HNEAP_RS03130

5. isocitrate hydro-lyase (cis-aconitate-forming) (rxn01388_c0), EC 4.2.1.3
   Isocitrate ⇌ H2O + cis-Aconitate  (cytosol)
   Genes: HNEAP_RS05350

6. citrate hydro-lyase (cis-aconitate-forming) (rxn00974_c0), EC 4.2.1.3, 4.2.1.4
   Citrate ⇌ H2O + cis-Aconitate  (cytosol)
   Genes: HNEAP_RS05350

7. acetyl-CoA:oxaloacetate C-acetyltransferase (thioester-hydrolysing) (rxn00256_c0), EC 2.3.3.1, 2.3.3.16, 2.3.3.3
   H2O + Acetyl-CoA + Oxaloacetate → CoA + H+ + Citrate  (cytosol)
   Genes: HNEAP_RS10675